One subsystem of PlantCellRBA_with_BIGGid (RBAgroup/RBA-models), a genome-scale metabolic model of Arabidopsis thaliana: 3 reactions and 4 genes.

1. Phosphate transporter
   Diphosphate, Pyrophosphate [cytosol] <-> Diphosphate, Pyrophosphate [mitochondrion]
   Genes: (PHT3;1) or (PHT3;2) or (PHT3;3)

2. NH4 diffusion
   Ammonia [cytosol] <-> Ammonia [mitochondrion]
   Genes: unknown_gene

3. H2S diffusion
   Hydrogen sulfide [cytosol] <-> Hydrogen sulfide [mitochondrion]
   Genes: unknown_gene

Subsystem: Mitochondrial transport of ions